A KEGG organism pathway
Organism: Microbulbifer sp. CNSA002 (Prokaryotes > Bacteria > other Gammaproteobacteria > Microbulbifer)
Projected from a reference pathway through KEGG orthologs, so not all of it need apply to this organism.
Only part of this genome's gene assignments is listed here.

Reactions
* L-Aspartate => 4-Phospho-L-aspartate. ATP + L-Aspartate <=> ADP + 4-Phospho-L-aspartate (R00480, EC 2.7.2.4). Catalysed by aspartate kinase: ACG1BZ_11555, ACG1BZ_17150.
* Sulfate => Adenylyl sulfate. ATP + Sulfate <=> Diphosphate + Adenylyl sulfate (R00529, EC 2.7.7.4). Catalysed by sulfate adenylyltransferase: sat (ACG1BZ_18100).
* Pyruvate + L-Aspartate 4-semialdehyde => (2S,4S)-4-Hydroxy-2,3,4,5-tetrahydrodipicolinate. L-Aspartate 4-semialdehyde + Pyruvate <=> (2S,4S)-4-Hydroxy-2,3,4,5-tetrahydrodipicolinate + H2O (R10147, EC 4.3.3.7). Catalysed by 4-hydroxy-tetrahydrodipicolinate synthase: dapA (ACG1BZ_03900).
* (2S,4S)-4-Hydroxy-2,3,4,5-tetrahydrodipicolinate => 2,3,4,5-Tetrahydrodipicolinate. 2,3,4,5-Tetrahydrodipicolinate + NAD+ + H2O <=> (2S,4S)-4-Hydroxy-2,3,4,5-tetrahydrodipicolinate + NADH + H+ (R04198, EC 1.17.1.8). Catalysed by 4-hydroxy-tetrahydrodipicolinate reductase: dapB (ACG1BZ_19560).
* (2S,4S)-4-Hydroxy-2,3,4,5-tetrahydrodipicolinate => 2,3,4,5-Tetrahydrodipicolinate. 2,3,4,5-Tetrahydrodipicolinate + NADP+ + H2O <=> (2S,4S)-4-Hydroxy-2,3,4,5-tetrahydrodipicolinate + NADPH + H+ (R04199, EC 1.17.1.8). Catalysed by 4-hydroxy-tetrahydrodipicolinate reductase: dapB.

Other genes on the map
* asd (ACG1BZ_06785): (GenBank) aspartate-semialdehyde dehydrogenase [K00133; EC 1.2.1.11]
* ACG1BZ_06790: Asd/ArgC dimerization domain-containing protein [K00133; EC 1.2.1.11]

The pathway described above: Monobactam biosynthesis - Microbulbifer sp. CNSA002
KEGG pathway mcns00261
Class: Metabolism > Biosynthesis of other secondary metabolites
